Lactobacillus ozensis DSM 23829 = JCM 17196 (Tjmoutinho/Lactobacillus): genome-scale metabolic model of Apilactobacillus ozensis DSM 23829 = JCM 17196
File 1423781.4.xml in the GitHub repository Tjmoutinho/Lactobacillus.

The model has 843 reactions, 952 metabolites and 361 genes. Metabolites by compartment: cytosol 876, extracellular 76.
The model file names no subsystems; reactions are grouped by the subsystem or pathway that their identifiers have in BiGG, VMH, KEGG or MetaCyc, so a group may be only a fragment of its pathway.

Subsystems (reactions, genes):
- Reactions with no subsystem: 254, 166
- Transport: 77, 42
- Exchange and demand reactions: 77, 0
- Purine metabolism: 42, 34
- Pyrimidine metabolism: 38, 34
- Fatty acid biosynthesis: 18, 4
- Porphyrin and chlorophyll metabolism: 18, 3
- Glycolysis / Gluconeogenesis: 16, 19
- Glycine, serine and threonine metabolism: 14, 16
- Pentose phosphate pathway: 12, 11
- Terpenoid backbone biosynthesis: 11, 12
- One carbon pool by folate: 11, 7
- Pantothenate and CoA biosynthesis: 10, 5
- Amino sugar and nucleotide sugar metabolism: 10, 8
- Folate biosynthesis: 8, 3
- Glycerophospholipid metabolism: 8, 6
- Alanine, aspartate and glutamate metabolism: 8, 8
- Nicotinate and nicotinamide metabolism: 8, 7
- Peptidoglycan biosynthesis: 7, 4
- Lysine biosynthesis: 7, 4
- Arginine and proline metabolism: 7, 3
- Naphthalene degradation: 7, 5
- Ubiquinone and other terpenoid-quinone biosynthesis: 7, 1
- Propanoate metabolism: 6, 6
- Vitamin B6 metabolism: 6, 5
- Fatty acid elongation: 6, 1
- Anthocyanin biosynthesis: 6, 1
- Pyruvate metabolism: 6, 7
- Carotenoid biosynthesis: 5, 3
- Galactose metabolism: 5, 3
- Cysteine and methionine metabolism: 5, 5
- Primary bile acid biosynthesis: 4, 1
- Phenylalanine, tyrosine and tryptophan biosynthesis: 4, 4
- Fructose and mannose metabolism: 4, 4
- Atrazine degradation: 4, 2
- Retinol metabolism: 4, 5
- Glyoxylate and dicarboxylate metabolism: 4, 4
- Valine, leucine and isoleucine degradation: 4, 2
- Pentose and glucuronate interconversions: 4, 4
- Thiamine metabolism: 4, 3
- Geraniol degradation: 3, 1
- Butanoate metabolism: 3, 2
- Drug metabolism - cytochrome P450: 3, 4
- Histidine metabolism: 3, 3
- Glutathione metabolism: 3, 3
- D-Glutamine and D-glutamate metabolism: 3, 3
- Limonene and pinene degradation: 2, 1
- Taurine and hypotaurine metabolism: 2, 2
- Fatty Acid Degradation: 2, 5
- Steroid biosynthesis: 2, 1
- Riboflavin metabolism: 2, 1
- Ether lipid metabolism: 2, 1
- superpathway of chorismate metabolism: 2, 1
- Polycyclic aromatic hydrocarbon degradation: 2, 1
- Lysine degradation: 2, 1
- Chloroalkane and chloroalkene degradation: 2, 4
- Streptomycin biosynthesis: 2, 3
- Tryptophan metabolism: 2, 1
- D-Alanine metabolism: 2, 2
- Glycerolipid metabolism: 2, 5
- Drug metabolism - other enzymes: 2, 2
- glycine betaine biosynthesis IV (from glycine): 2, 0
- Methane metabolism: 1, 2
- (aminomethyl)phosphonate degradation: 1, 1
- Phosphonate and phosphinate metabolism: 1, 1
- pyruvate fermentation to opines: 1, 1
- Phenylalanine metabolism: 1, 2
- poly(ribitol phosphate) wall teichoic acid biosynthesis I (B. subtilis): 1, 1
- Sphingolipid metabolism: 1, 1
- fructan biosynthesis: 1, 1
- glycerol degradation I: 1, 1
- citrate lyase activation: 1, 1
- Clavulanic acid biosynthesis: 1, 2
- Synthesis and degradation of ketone bodies: 1, 1
- Flavone and flavonol biosynthesis: 1, 1
- rubber biosynthesis: 1, 1
- Nitrogen metabolism: 1, 1
- sophoraflavanone G biosynthesis: 1, 1
- heterolactic fermentation: 1, 1
- ATP biosynthesis: 1, 4
- Carbon fixation in photosynthetic organisms: 1, 1
- Lipopolysaccharide biosynthesis: 1, 1
- superpathway of methylglyoxal degradation: 1, 2
- Cyanoamino acid metabolism: 1, 1
- Metabolism of xenobiotics by cytochrome P450: 1, 4
- Ascorbate and aldarate metabolism: 1, 1
- Glycosphingolipid biosynthesis - ganglio series: 1, 1
- Benzoate degradation: 1, 2
- L-methionine salvage from L-homocysteine: 1, 1
- L-lysine biosynthesis V: 1, 1
- Sesquiterpenoid and triterpenoid biosynthesis: 1, 1
- C5-Branched dibasic acid metabolism: 1, 1
- Tyrosine metabolism: 1, 4
- sedoheptulose bisphosphate bypass: 1, 2
- pyruvate fermentation to ethanol II: 1, 1
- pentose phosphate pathway (oxidative branch) I: 1, 1
- L-isoleucine degradation I: 1, 0
- L-leucine degradation I: 1, 0
- enterobacterial common antigen biosynthesis: 1, 0

Biomass reaction GramPositiveBiomass auto biomass: 41.2914 ATP + 0.00793966 NAD + 0.00793966 NADP + 0.00793966 CoA + 0.00793966 FAD + 0.00793966 Pyridoxal phosphate + 0.00793966 S-Adenosyl-L-methionine + 0.261005 L-Glutamate + 0.00793966 Heme + 0.00793966 Mn2+ + 0.409331 Glycine + 0.00793966 Zn2+ + 0.267561 L-Alanine + 0.0424026 GTP + 0.323695 L-Lysine + 0.148326 L-Aspartate + 0.00793966 GSH + 0.00793966 Sulfate + 0.193398 L-Arginine + 0.0261242 CTP + 0.261005 L-Glutamine + 0.216753 L-Serine + 0.00793966 TPP + 0.00793966 Cu2+ + 0.113498 L-Methionine + 0.0282247 UTP + 0.00793966 Ca2+ + 0.0544956 L-Tryptophan + 0.176189 L-Phenylalanine + 41.257 H+ + 0.11104 L-Tyrosine + 0.056954 L-Cysteine + 0.00793966 Tetrahydrofolate + 0.00793966 Cl- + 0.34746 L-Leucine + 0.0183042 dATP + 0.00793966 Putrescine + 0.0819482 L-Histidine + 0.161028 L-Proline + 0.148326 L-Asparagine + 0.00793966 Co2+ + 0.307716 L-Valine + 0.186842 L-Threonine + 0.00793966 Calomide + 0.00793966 10-Formyltetrahydrofolate + 0.00793966 K+ + 0.00793966 Riboflavin + 0.00857421 dGTP + 0.00793966 Mg + 0.00793966 Spermidine + 0.270429 L-Isoleucine + 0.00793966 5-Methyltetrahydrofolate + 0.00857421 dCTP + 0.0183042 TTP + 0.00793966 Siroheme + 0.00180606 Bactoprenyl diphosphate + 0.00793966 Fe2+ + 0.00793966 fe3 + 0.00180606 tcam + 0.00793966 ACP + 0.00793966 2-Demethylmenaquinone 8 + 0.00793966 Menaquinone 8 + 0.00858713 phosphatidylethanolamine dioctadecanoyl + 0.00858713 Phosphatidylglycerol dioctadecanoyl + 0.00793966 Ubiquinone-8 + 0.00180606 Peptidoglycan polymer (n subunits) + 0.00180606 glycerol teichoic acid (n=45), linked, unsubstituted + 0.00180606 glycerol teichoic acid (n=45), linked, D-ala substituted + 0.00180606 glycerol teichoic acid (n=45), linked, glucose substituted + 0.00858713 Diisoheptadecanoylphosphatidylethanolamine + 0.00858713 Dianteisoheptadecanoylphosphatidylethanolamine + 0.00858713 Diisoheptadecanoylphosphatidylglycerol + 0.00858713 Dianteisoheptadecanoylphosphatidylglycerol + 0.00180606 Stearoyllipoteichoic acid (n=24), linked, unsubstituted + 0.00180606 Isoheptadecanoyllipoteichoic acid (n=24), linked, unsubstituted + 0.00180606 Anteisoheptadecanoyllipoteichoic acid (n=24), linked, unsubstituted + 0.00180606 Stearoyllipoteichoic acid (n=24), linked, glucose substituted + 0.00180606 Isoheptadecanoyllipoteichoic acid (n=24), linked, glucose substituted + 0.00180606 Anteisoheptadecanoyllipoteichoic acid (n=24), linked, glucose substituted + 0.00180606 Stearoyllipoteichoic acid (n=24), linked, N-acetyl-D-glucosamine + 0.00180606 Isoheptadecanoyllipoteichoic acid (n=24), linked, N-acetyl-D-glucosamine + 0.00180606 Anteisoheptadecanoyllipoteichoic acid (n=24), linked, N-acetyl-D-glucosamine + 0.00180606 Stearoyllipoteichoic acid (n=24), linked, D-alanine substituted + 0.00180606 Isoheptadecanoyllipoteichoic acid (n=24), linked, D-alanine substituted + 0.00180606 Anteisoheptadecanoyllipoteichoic acid (n=24), linked, D-alanine substituted + 0.00858713 Stearoylcardiolipin (B. subtilis) + 0.00858713 Isoheptadecanoylcardiolipin (B. subtilis) + 0.00858713 Anteisoheptadecanoylcardiolipin (B. subtilis) + Protein biosynthesis + DNA replication + RNA transcription => 45.354 H2O + 41.257 ADP + 41.2491 Phosphate + 0.184903 PPi + 0.00793966 Dimethylbenzimidazole + 0.00793966 Cobinamide + Biomass + 0.00793966 apo-ACP + 0.00722423 Peptidoglycan polymer (n-1 subunits)